AGORA2 Mycobacterium abscessus 3A 0810 R: Terpenoid backbone biosynthesis
Organism: Mycobacterium abscessus 3A 0810 R
15 reactions and 9 genes.
Reactions are grouped by the subsystem they have in other AGORA2 strains.

1. 1-deoxy-D-xylulose 5-phosphate synthase, EC 4.1.3.37
   Glyceraldehyde 3-phosphate + H+ + Pyruvate -> CO2 + 1-deoxy-D-xylulose 5-phosphate  (cytoplasm)
   Genes: 1001717.3.3143.peg

2. 1-deoxy-D-xylulose reductoisomerase, reversible, EC 1.1.1.267
   1-deoxy-D-xylulose 5-phosphate + H+ + NADPH <-> 2-C-methyl-D-erythritol 4-phosphate + NADP+  (cytoplasm)
   Genes: HJ95_RS09605 or HJ95_RS09265

3. 2-C-methyl-D-erythritol 4-phosphate cytidylyltransferase, EC 2.7.7.60
   2-C-methyl-D-erythritol 4-phosphate + CTP + H+ -> 4-(cytidine 5-diphospho)-2-C-methyl-D-erythritol + Diphosphate  (cytoplasm)
   Genes: HJ95_RS22865

4. 4-(cytidine 5-diphospho)-2-C-methyl-D-erythritol kinase, EC 2.7.1.148
   4-(cytidine 5-diphospho)-2-C-methyl-D-erythritol + ATP -> 2-phospho-4-(cytidine 5-diphospho)-2-C-methyl-D-erythritol + ADP + H+  (cytoplasm)
   Genes: HJ95_RS20075

5. 2-C-methyl-D-erythritol 2,4-cyclodiphosphate synthase, EC 4.6.1.12
   2-phospho-4-(cytidine 5-diphospho)-2-C-methyl-D-erythritol -> 2-C-methyl-D-erythritol 2,4-cyclodiphosphate + CMP  (cytoplasm)
   Genes: HJ95_RS22860

6. 2C-methyl-D-erythritol 2,4 cyclodiphosphate dehydratase, EC 1.17.7.1
   2-C-methyl-D-erythritol 2,4-cyclodiphosphate + NADH -> 1-hydroxy-2-methyl-2-(E)-butenyl 4-diphosphate + H2O + NAD+  (cytoplasm)
   Genes: HJ95_RS09615

7. 1-hydroxy-2-methyl-2-(E)-butenyl 4-diphosphate reductase (dmpp), EC 1.17.1.2
   1-hydroxy-2-methyl-2-(E)-butenyl 4-diphosphate + H+ + NADH -> Dimethylallyl diphosphate + H2O + NAD+  (cytoplasm)
   Genes: HJ95_RS19485

8. 4-hydroxy-3-methylbut-2-enyl diphosphate reductase (NADP), reversible, EC 1.17.1.2
   1-hydroxy-2-methyl-2-(E)-butenyl 4-diphosphate + H+ + NADPH <-> Dimethylallyl diphosphate + H2O + NADP+  (cytoplasm)
   Genes: HJ95_RS19485

9. 1-hydroxy-2-methyl-2-(E)-butenyl 4-diphosphate reductase (ipdp), EC 1.17.1.2
   1-hydroxy-2-methyl-2-(E)-butenyl 4-diphosphate + H+ + NADH -> H2O + Isopentenyl diphosphate + NAD+  (cytoplasm)
   Genes: HJ95_RS19485

10. geranylgeranyltranstransferase, EC 2.5.1.81
   2-trans,6-trans,10-trans-geranylgeranyl diphosphate(3-) + Isopentenyl diphosphate -> all-trans-Pentaprenyl diphosphate + Diphosphate  (cytoplasm)
   Genes: HJ95_RS05500

11. trans-pentaprenyltranstransferase, EC 2.5.1.90
   Isopentenyl diphosphate + all-trans-Pentaprenyl diphosphate -> all-trans-Hexaprenyl diphosphate + Diphosphate  (cytoplasm)
   Genes: HJ95_RS05500

12. trans-hexaprenyltranstransferase, EC 2.5.1.30
   all-trans-Hexaprenyl diphosphate + Isopentenyl diphosphate -> all-trans-Heptaprenyl diphosphate + Diphosphate  (cytoplasm)
   Genes: HJ95_RS05500

13. all-trans-Heptaprenyltransferase, EC 2.5.1.90
   all-trans-Heptaprenyl diphosphate + Isopentenyl diphosphate -> all-trans-Octaprenyl diphosphate + Diphosphate  (cytoplasm)
   Genes: HJ95_RS05500

14. All-trans-Octaprenyltransferase
   Isopentenyl diphosphate + all-trans-Octaprenyl diphosphate -> all-trans-Nonaprenyl diphosphate; solanesyl diphosphate + Diphosphate  (cytoplasm)
   Genes: HJ95_RS05500

15. isopentenyl-diphosphateNAD(P)+ oxidoreductase, EC 1.17.1.2
   1-hydroxy-2-methyl-2-(E)-butenyl 4-diphosphate + H+ + NADPH -> H2O + Isopentenyl diphosphate + NADP+  (cytoplasm)
   Genes: HJ95_RS19485

Genes: HJ95_RS20075, HJ95_RS19485, HJ95_RS09605, HJ95_RS09265, 1001717.3.3143.peg, HJ95_RS05500, HJ95_RS09615, HJ95_RS22860, HJ95_RS22865